One subsystem of SRR9219925.asm1 (Gibbons-Lab/2021_microbiome_course_data), a genome-scale metabolic model of an organism or community that the file does not name: 7 reactions and 3 genes.
The model file names no subsystems; reactions are grouped by the subsystem or pathway that their identifiers have in BiGG, VMH, KEGG or MetaCyc, so a group may be only a fragment of its pathway.

1. Hydroxymethylglutaryl-CoA lyase, EC 4.1.3.4
   Hydroxymethylglutaryl CoA → Acetoacetate + Acetyl-CoA  (cytosol)

2. MECDPDH4E
   2-C-methyl-D-erythritol 2,4-cyclodiphosphate + Reduced ferredoxin + H+ ⇌ Oxidized ferredoxin + 1-hydroxy-2-methyl-2-(E)-butenyl 4-diphosphate + H2O  (cytosol)
   Genes: k141_716_42

3. 1-hydroxy-2-methyl-2-(E)-butenyl 4-diphosphate reductase (dmpp), EC 1.17.1.2
   1-hydroxy-2-methyl-2-(E)-butenyl 4-diphosphate + H+ + NADPH → Dimethylallyl diphosphate + H2O + NADP+  (cytosol)
   Genes: k141_679_14

4. 1-hydroxy-2-methyl-2-(E)-butenyl 4-diphosphate reductase (ipdp), EC 1.17.1.2
   1-hydroxy-2-methyl-2-(E)-butenyl 4-diphosphate + H+ + NADPH → H2O + Isopentenyl diphosphate + NADP+  (cytosol)
   Genes: k141_679_14

5. Geranylgeranyltranstransferase, EC 2.5.1.81
   Geranylgeranyl diphosphate + Isopentenyl diphosphate → All trans Pentaprenyl diphosphate + Diphosphate  (cytosol)
   Genes: k141_501_27

6. Trans pentaprenyltranstransferase, EC 2.5.1.-
   Isopentenyl diphosphate + All trans Pentaprenyl diphosphate → All trans Hexaprenyl diphosphate + Diphosphate  (cytosol)

7. 2C-methyl-D-erythritol 2,4 cyclodiphosphate dehydratase
   2-C-methyl-D-erythritol 2,4-cyclodiphosphate + NADPH → 1-hydroxy-2-methyl-2-(E)-butenyl 4-diphosphate + H2O + NADP+  (cytosol)
   Genes: k141_716_42

Subsystem: Terpenoid backbone biosynthesis